One subsystem of Path2Models BMID000000141009, a genome-scale metabolic model of Thermovirga lienii (strain ATCC BAA-1197 / DSM 17291 / Cas60314): 5 reactions and 7 genes.
The model assigns no subsystems; reactions are grouped by the KEGG pathway of their KEGG reaction, so a group may be only a fragment of its pathway. Arrows are two-way because the pipeline did not curate directions.

- beta-D-fructofuranose 6-phosphate(2-) <-> alpha-D-glucose 6-phosphate(2-) in the intracellular. alpha-D-Glucose 6-phosphate ketol-isomerase (EC 5.3.1.9), encoded by Tlie_1245.
- alpha-D-glucose 6-phosphate(2-) <-> alpha-D-glucose 1-phosphate(2-) in the intracellular. alpha-D-Glucose 1-phosphate 1,6-phosphomutase (EC 5.4.2.10, 5.4.2.2, 5.4.2.5, 5.4.2.6, 5.4.2.8), encoded by Tlie_1572.
- H(+) + diphosphate(3-) + UDP-D-glucose(2-) <-> H(+) + UTP (3-) + alpha-D-glucose 1-phosphate(2-) in the intracellular. UTP:alpha-D-glucose-1-phosphate uridylyltransferase (EC 2.7.7.9), encoded by Tlie_0762 or MetaCyc_GH7T_781_MONOMER.
- H(+) + UDP + alpha,alpha-trehalose 6-phosphate(2-) <-> alpha-D-glucose 6-phosphate(2-) + UDP-D-glucose(2-) in the intracellular. UDPglucose:D-glucose-6-phosphate 1-alpha-D-glucosyltransferase (EC 2.4.1.15), encoded by Tlie_0386 or MetaCyc_GH7T_386_MONOMER.
- H2O + alpha,alpha-trehalose 6-phosphate(2-) <-> alpha,alpha-trehalose + phosphate in the intracellular. Trehalose-6-phosphate phosphohydrolase (EC 3.1.3.12), encoded by MetaCyc_GH7T_506_MONOMER.

Subsystem: Starch and sucrose metabolism